AGORA2 Enterococcus faecium E0045: Lysine metabolism
Organism: Enterococcus faecium E0045
7 reactions and 6 genes.

1. 4-hydroxy-tetrahydrodipicolinate synthase (4HTHDS)
   L-Aspartate 4-semialdehyde + Pyruvate <-> 4-hydroxy-tetrahydrodipicolinate + H2O + H+  (cytosol)
   Genes: 1138880.3.9.peg

2. 4-hydroxy-tetrahydrodipicolinate reductase (4HTHDR)
   4-hydroxy-tetrahydrodipicolinate + H+ + NADH <-> H2O + NAD+ + 2,3,4,5-Tetrahydrodipicolinate  (cytosol)
   Genes: 1138880.3.10.peg

3. L,L-diaminopimelate aminotransferase (irreversible) (26DAPLLATi)
   L-glutamate + H2O + H+ + 2,3,4,5-Tetrahydrodipicolinate -> LL-2,6-Diaminoheptanedioate + 2-Oxoglutarate  (cytosol)
   Genes: 1138880.3.11.peg

4. diaminopimelate epimerase (DAPE), EC 5.1.1.7
   LL-2,6-Diaminoheptanedioate <-> meso-2,6-Diaminoheptanedioate  (cytosol)
   Genes: OG9_RS05945

5. Acetyl-L,L-diaminopimelate aminotransferase (ACEDIPIT), EC 2.6.1.-
   2-Oxoglutarate + N6-Acetyl-LL-2,6-diaminoheptanedioate <-> N Acetyl L 2 amino 6 oxopimelate + L-glutamate  (cytosol)
   Genes: 1138880.3.14.peg

6. N-acetyl-L,L-diaminopimelate deacetylase irreversible (DAPDAi)
   H2O + N6-Acetyl-LL-2,6-diaminoheptanedioate -> LL-2,6-Diaminoheptanedioate + Acetate  (cytosol)
   Genes: 1138880.3.8_17.peg

7. lysine decarboxylase (LYSDC), EC 4.1.1.18
   H+ + L-lysine -> 1,5-Diaminopentane + CO2  (cytosol)

Genes: 1138880.3.11.peg, 1138880.3.10.peg, 1138880.3.9.peg, 1138880.3.14.peg, 1138880.3.8_17.peg, OG9_RS05945